Reactions with no subsystem in an organism or community that the file does not name (part 121 of 162)
Subsystem of consensus_com (YunliEricHsieh/IMIC), a genome-scale metabolic model of an organism or community that the file does not name. It holds 46886 reactions and 11786 genes.

33959. MNXR110652_c4
   MNXM8 + MNXM4910 → MNXM1 + MNXM10 + MNXM4972  (cytosol_4)
   Genes: HLX46_RS03060 or HLX46_RS11570

33960. MNXR110697_c4_r
   2 MNXM1 + MNXM10 + MNXM1949 → H2O + MNXM8 + MNXM434  (cytosol_4)
   Genes: HLX46_RS03775

33961. MNXR109737_c4
   MNXM9 + MNXM434 → MNXM280 + MNXM726339  (cytosol_4)
   Genes: HLX46_RS12495

33962. MNXR188714_c4_r
   MNXM727276 + MNXM280 → MNXM9 + MNXM1104266  (cytosol_4)
   Genes: HLX46_RS00080

33963. MNXR145335_c4
   MNXM1104266 + MNXM729261 → MNXM727276 + MNXM1105946  (cytosol_4)
   Genes: HLX46_RS01235 or HLX46_RS01175 or HLX46_RS11440

33964. MNXR147413_c4_r
   MNXM1 + MNXM738702 + MNXM1105946 → MNXM5 + MNXM731619  (cytosol_4)
   Genes: HLX46_RS04150

33965. MNXR147860_c4
   MNXM5 + MNXM740827 → MNXM1 + MNXM738702 + MNXM733553  (cytosol_4)
   Genes: HLX46_RS03370 or HLX46_RS14420

33966. MNXR149077_c4
   MNXM1 + MNXM738702 + MNXM733433 → MNXM5 + MNXM728618  (cytosol_4)
   Genes: HLX46_RS01000 or HLX46_RS01005 or HLX46_RS01010 or HLX46_RS01045 or HLX46_RS08715 or HLX46_RS11560 and HLX46_RS01045 or HLX46_RS01920

33967. MNXR111838_c4
   H2O + MNXM5 + MNXM2968 → 2 MNXM1 + MNXM738702 + MNXM5656  (cytosol_4)
   Genes: HLX46_RS00205 or HLX46_RS01905 or HLX46_RS03685 or HLX46_RS03775 or HLX46_RS08810 or HLX46_RS13285

33968. MNXR149059_c4
   MNXM1 + MNXM738702 + MNXM728716 → MNXM5 + MNXM728621  (cytosol_4)
   Genes: HLX46_RS01000 or HLX46_RS01005 or HLX46_RS01010 or HLX46_RS01045 or HLX46_RS08715 or HLX46_RS11560 and HLX46_RS01045 or HLX46_RS01920

33969. MNXR112467_c4
   MNXM5 + MNXM738759 → MNXM1 + MNXM738702 + MNXM2593  (cytosol_4)
   Genes: HLX46_RS08985

33970. MNXR135025_c4
   2 MNXM1 + MNXM20 + MNXM37 + 2 MNXM169 → 2 MNXM741173 + 2 MNXM178  (cytosol_4)
   Genes: HLX46_RS05470

33971. MNXR145080_c4
   MNXM3 + MNXM741173 + MNXM90886 → MNXM11 + MNXM728294 + MNXM731032  (cytosol_4)
   Genes: HLX46_RS06460 or HLX46_RS11140

33972. MNXR188533_c4
   H2O + MNXM728294 → MNXM9 + MNXM1105760  (cytosol_4)
   Genes: HLX46_RS08215

33973. MNXR190611_c4_r
   MNXM1105760 + MNXM123 → H2O + MNXM1102167  (cytosol_4)

33974. MNXR146176_c4
   MNXM9 + MNXM647 → MNXM733114 + MNXM1108138  (cytosol_4)
   Genes: HLX46_RS03145

33975. MNXR146182_c4_r
   MNXM732487 + MNXM1108138 → MNXM9 + MNXM935  (cytosol_4)
   Genes: HLX46_RS03145

33976. MNXR146182_c4
   MNXM9 + MNXM935 → MNXM732487 + MNXM1108138  (cytosol_4)
   Genes: HLX46_RS03145

33977. MNXR145269_c4
   MNXM1104453 + MNXM732487 → MNXM11 + MNXM1101868  (cytosol_4)
   Genes: HLX46_RS06140

33978. MNXR188247_c4
   H2O + MNXM1101868 → MNXM1104518  (cytosol_4)
   Genes: HLX46_RS12800

33979. MNXR188247_c4_r
   MNXM1104518 → H2O + MNXM1101868  (cytosol_4)
   Genes: HLX46_RS12800

33980. MNXR188253_c4
   H2O + MNXM8 + MNXM1101868 → MNXM1 + MNXM10 + MNXM1104385  (cytosol_4)
   Genes: HLX46_RS11160 or (HLX46_RS03710 and HLX46_RS03715)

33981. MNXR110855_c4_r
   2 MNXM1 + MNXM10 + MNXM1475 → H2O + MNXM8 + MNXM2121  (cytosol_4)
   Genes: HLX46_RS00205 or HLX46_RS01905 or HLX46_RS03775 or HLX46_RS13285

33982. MNXR110855_c4
   H2O + MNXM8 + MNXM2121 → 2 MNXM1 + MNXM10 + MNXM1475  (cytosol_4)
   Genes: HLX46_RS00205 or HLX46_RS01905 or HLX46_RS03775 or HLX46_RS13285

33983. MNXR146313_c4_r
   MNXM10 + 2 MNXM739058 → MNXM1 + MNXM8 + 2 MNXM739110  (cytosol_4)

33984. MNXR147292_c4
   MNXM1 + MNXM738702 + MNXM162559 → MNXM5 + MNXM729096  (cytosol_4)
   Genes: HLX46_RS01045 or HLX46_RS01920

33985. MNXR191122_c4
   MNXM5 + MNXM162 → MNXM738702 + MNXM13 + MNXM20  (cytosol_4)
   Genes: HLX46_RS07380

33986. MNXR190926_c4
   MNXM20 + MNXM1104802 → MNXM331 + MNXM916  (cytosol_4)

33987. MNXR146662_c4
   MNXM3 + MNXM331 + MNXM732162 → MNXM1 + MNXM9 + MNXM40333 + MNXM741611  (cytosol_4)
   Genes: HLX46_RS03175

33988. MNXR146313_c4
   MNXM1 + MNXM8 + 2 MNXM739110 → MNXM10 + 2 MNXM739058  (cytosol_4)

33989. MNXR147857_c4_r
   MNXM1 + MNXM10 + MNXM733553 → MNXM8 + MNXM740827  (cytosol_4)
   Genes: HLX46_RS03370 or HLX46_RS14420

33990. MNXR147857_c4
   MNXM8 + MNXM740827 → MNXM1 + MNXM10 + MNXM733553  (cytosol_4)
   Genes: HLX46_RS03370 or HLX46_RS14420

33991. MNXR144969_c4_r
   MNXM1 + MNXM10 + MNXM741253 → MNXM8 + MNXM731218  (cytosol_4)
   Genes: HLX46_RS01130

33992. MNXR144969_c4
   MNXM8 + MNXM731218 → MNXM1 + MNXM10 + MNXM741253  (cytosol_4)
   Genes: HLX46_RS01130

33993. MNXR111262_c4_r
   2 MNXM1 + MNXM10 + MNXM737 → H2O + MNXM8 + MNXM2483  (cytosol_4)
   Genes: HLX46_RS00205 or HLX46_RS01470 or HLX46_RS01905 or HLX46_RS03685 or HLX46_RS03735 or HLX46_RS03775 or HLX46_RS08810 or HLX46_RS11480 or HLX46_RS12755 or HLX46_RS13215 or HLX46_RS13285

33994. MNXR111262_c4
   H2O + MNXM8 + MNXM2483 → 2 MNXM1 + MNXM10 + MNXM737  (cytosol_4)
   Genes: HLX46_RS00205 or HLX46_RS01470 or HLX46_RS01905 or HLX46_RS03685 or HLX46_RS03735 or HLX46_RS03775 or HLX46_RS08810 or HLX46_RS11480 or HLX46_RS12755 or HLX46_RS13215 or HLX46_RS13285

33995. MNXR150036_c4_r
   MNXM1 + MNXM10 + MNXM1105119 → MNXM8 + MNXM1092989  (cytosol_4)
   Genes: HLX46_RS07270

33996. MNXR150036_c4
   MNXM8 + MNXM1092989 → MNXM1 + MNXM10 + MNXM1105119  (cytosol_4)
   Genes: HLX46_RS07270

33997. MNXR95733_c4_r
   2 MNXM1 + MNXM10 + MNXM1043 → H2O + MNXM8 + MNXM7260  (cytosol_4)
   Genes: HLX46_RS00205 or HLX46_RS01905 or HLX46_RS03685 or HLX46_RS03775 or HLX46_RS08810 or HLX46_RS13285

33998. MNXR95733_c4
   H2O + MNXM8 + MNXM7260 → 2 MNXM1 + MNXM10 + MNXM1043  (cytosol_4)
   Genes: HLX46_RS00205 or HLX46_RS01905 or HLX46_RS03685 or HLX46_RS03775 or HLX46_RS08810 or HLX46_RS13285

33999. MNXR135721_c4
   MNXM3 + MNXM1043 + MNXM740696 → MNXM1 + MNXM11 + MNXM728294 + MNXM728618  (cytosol_4)
   Genes: HLX46_RS08945

34000. MNXR191235_c4
   MNXM1 + H2O + MNXM115 → MNXM218 + MNXM1107828  (cytosol_4)
   Genes: HLX46_RS11255

34001. MNXR147427_c4
   MNXM1103718 + MNXM1107828 → MNXM1 + MNXM11 + MNXM732256  (cytosol_4)
   Genes: HLX46_RS04000

34002. MNXR147928_c4
   MNXM1 + H2O + MNXM726964 → MNXM729302 + MNXM23 + MNXM96537  (cytosol_4)
   Genes: HLX46_RS01635 or HLX46_RS03340 or HLX46_RS11115

34003. MNXR145813_c4_r
   MNXM729302 + MNXM733981 → MNXM1 + 2 H2O + MNXM5613  (cytosol_4)
   Genes: HLX46_RS12930

34004. MNXR148215_c4
   MNXM1 + H2O + MNXM726955 → MNXM729302 + MNXM23 + MNXM161585  (cytosol_4)
   Genes: HLX46_RS01635 or HLX46_RS03340 or HLX46_RS11115

34005. MNXR145814_c4_r
   MNXM729302 + MNXM1105732 → MNXM1 + 2 H2O + MNXM5613  (cytosol_4)
   Genes: HLX46_RS12930

34006. MNXR145079_c4
   MNXM1 + MNXM738702 + MNXM731037 → MNXM5 + MNXM1453 + MNXM90886  (cytosol_4)
   Genes: HLX46_RS00920

34007. MNXR173084_c4
   MNXM5 + MNXM3963 → MNXM738702 + MNXM13 + MNXM20  (cytosol_4)
   Genes: HLX46_RS07380

34008. MNXR148082_c4
   MNXM733010 + MNXM20 → MNXM741173 + MNXM894  (cytosol_4)
   Genes: HLX46_RS09960

34009. MNXR95852_c4
   MNXM741173 + MNXM1456 → MNXM20 + MNXM1482  (cytosol_4)
   Genes: HLX46_RS05315 or HLX46_RS13235

34010. MNXR100642_c4
   H2O + MNXM1482 → MNXM9 + MNXM1281  (cytosol_4)
   Genes: HLX46_RS05075 or HLX46_RS05320

34011. MNXR147964_c4
   MNXM8 + MNXM1281 → MNXM1 + MNXM10 + MNXM735455  (cytosol_4)
   Genes: HLX46_RS05310

34012. MNXR95735_c4_r
   2 MNXM1 + MNXM402 + MNXM10 → H2O + MNXM8 + MNXM11432  (cytosol_4)
   Genes: HLX46_RS00205 or HLX46_RS01905 or HLX46_RS03685 or HLX46_RS03775 or HLX46_RS08810 or HLX46_RS13285

34013. MNXR95735_c4
   H2O + MNXM8 + MNXM11432 → 2 MNXM1 + MNXM402 + MNXM10  (cytosol_4)
   Genes: HLX46_RS00205 or HLX46_RS01905 or HLX46_RS03685 or HLX46_RS03775 or HLX46_RS08810 or HLX46_RS13285

34014. MNXR95737_c4_r
   2 MNXM1 + MNXM10 + MNXM314 → H2O + MNXM8 + MNXM13002  (cytosol_4)
   Genes: HLX46_RS00205 or HLX46_RS01905 or HLX46_RS03685 or HLX46_RS03775 or HLX46_RS08810 or HLX46_RS13285

34015. MNXR95737_c4
   H2O + MNXM8 + MNXM13002 → 2 MNXM1 + MNXM10 + MNXM314  (cytosol_4)
   Genes: HLX46_RS00205 or HLX46_RS01905 or HLX46_RS03685 or HLX46_RS03775 or HLX46_RS08810 or HLX46_RS13285

34016. MNXR152954_c4_r
   2 MNXM1 + MNXM10 + MNXM3382 → H2O + MNXM8 + MNXM730613  (cytosol_4)
   Genes: HLX46_RS00205 or HLX46_RS01905 or HLX46_RS03685 or HLX46_RS03775 or HLX46_RS08810 or HLX46_RS13285

34017. MNXR152954_c4
   H2O + MNXM8 + MNXM730613 → 2 MNXM1 + MNXM10 + MNXM3382  (cytosol_4)
   Genes: HLX46_RS00205 or HLX46_RS01905 or HLX46_RS03685 or HLX46_RS03775 or HLX46_RS08810 or HLX46_RS13285

34018. MNXR95759_c4_r
   2 MNXM1 + MNXM10 + MNXM7416 → H2O + MNXM8 + MNXM8711  (cytosol_4)
   Genes: HLX46_RS00205 or HLX46_RS01905 or HLX46_RS03685 or HLX46_RS03775 or HLX46_RS08810 or HLX46_RS13285

34019. MNXR95759_c4
   H2O + MNXM8 + MNXM8711 → 2 MNXM1 + MNXM10 + MNXM7416  (cytosol_4)
   Genes: HLX46_RS00205 or HLX46_RS01905 or HLX46_RS03685 or HLX46_RS03775 or HLX46_RS08810 or HLX46_RS13285

34020. MNXR95760_c4_r
   2 MNXM1 + MNXM10 + MNXM750 → H2O + MNXM8 + MNXM2705  (cytosol_4)
   Genes: HLX46_RS00205 or HLX46_RS01470 or HLX46_RS01905 or HLX46_RS03685 or HLX46_RS03735 or HLX46_RS03775 or HLX46_RS08810 or HLX46_RS11480 or HLX46_RS12755 or HLX46_RS13215 or HLX46_RS13285

34021. MNXR95760_c4
   H2O + MNXM8 + MNXM2705 → 2 MNXM1 + MNXM10 + MNXM750  (cytosol_4)
   Genes: HLX46_RS00205 or HLX46_RS01470 or HLX46_RS01905 or HLX46_RS03685 or HLX46_RS03735 or HLX46_RS03775 or HLX46_RS08810 or HLX46_RS11480 or HLX46_RS12755 or HLX46_RS13215 or HLX46_RS13285

34022. MNXR95761_c4_r
   2 MNXM1 + MNXM10 + MNXM12480 → H2O + MNXM8 + MNXM19927  (cytosol_4)
   Genes: HLX46_RS00205 or HLX46_RS01905 or HLX46_RS03685 or HLX46_RS03775 or HLX46_RS08810 or HLX46_RS13285

34023. MNXR95761_c4
   H2O + MNXM8 + MNXM19927 → 2 MNXM1 + MNXM10 + MNXM12480  (cytosol_4)
   Genes: HLX46_RS00205 or HLX46_RS01905 or HLX46_RS03685 or HLX46_RS03775 or HLX46_RS08810 or HLX46_RS13285

34024. MNXR152922_c4_r
   MNXM1 + MNXM10 + MNXM20 → MNXM8 + MNXM733231  (cytosol_4)
   Genes: HLX46_RS14180

34025. MNXR152922_c4
   MNXM8 + MNXM733231 → MNXM1 + MNXM10 + MNXM20  (cytosol_4)
   Genes: HLX46_RS14180

34026. MNXR136657_c4_r
   2 MNXM1 + MNXM10 + MNXM1103802 → MNXM8 + MNXM12160  (cytosol_4)
   Genes: HLX46_RS04150

34027. MNXR136657_c4
   MNXM8 + MNXM12160 → 2 MNXM1 + MNXM10 + MNXM1103802  (cytosol_4)
   Genes: HLX46_RS04150

34028. MNXR111769_c4_r
   MNXM1 + MNXM10 + MNXM20 → MNXM8 + MNXM1101251  (cytosol_4)
   Genes: HLX46_RS14180

34029. MNXR111769_c4
   MNXM8 + MNXM1101251 → MNXM1 + MNXM10 + MNXM20  (cytosol_4)
   Genes: HLX46_RS14180

34030. MNXR95106_c4_r
   MNXM1 + MNXM10 + MNXM6955 → H2O + MNXM8 + MNXM3196  (cytosol_4)
   Genes: HLX46_RS03710

34031. MNXR95106_c4
   H2O + MNXM8 + MNXM3196 → MNXM1 + MNXM10 + MNXM6955  (cytosol_4)
   Genes: HLX46_RS03710

34032. MNXR111837_c4_r
   2 MNXM1 + MNXM10 + MNXM5656 → H2O + MNXM8 + MNXM2968  (cytosol_4)
   Genes: HLX46_RS00205 or HLX46_RS01905 or HLX46_RS03685 or HLX46_RS03775 or HLX46_RS08810 or HLX46_RS13285

34033. MNXR111837_c4
   H2O + MNXM8 + MNXM2968 → 2 MNXM1 + MNXM10 + MNXM5656  (cytosol_4)
   Genes: HLX46_RS00205 or HLX46_RS01905 or HLX46_RS03685 or HLX46_RS03775 or HLX46_RS08810 or HLX46_RS13285

34034. MNXR111858_c4_r
   MNXM1 + MNXM10 + MNXM3835 → MNXM8 + MNXM6074  (cytosol_4)
   Genes: HLX46_RS03060 or HLX46_RS11570

34035. MNXR111858_c4
   MNXM8 + MNXM6074 → MNXM1 + MNXM10 + MNXM3835  (cytosol_4)
   Genes: HLX46_RS03060 or HLX46_RS11570

34036. MNXR111859_c4_r
   2 MNXM1 + MNXM10 + MNXM6085 → H2O + MNXM8 + MNXM3835  (cytosol_4)
   Genes: HLX46_RS00205 or HLX46_RS01905 or HLX46_RS03685 or HLX46_RS03775 or HLX46_RS08810 or HLX46_RS13285

34037. MNXR111859_c4
   H2O + MNXM8 + MNXM3835 → 2 MNXM1 + MNXM10 + MNXM6085  (cytosol_4)
   Genes: HLX46_RS00205 or HLX46_RS01905 or HLX46_RS03685 or HLX46_RS03775 or HLX46_RS08810 or HLX46_RS13285

34038. MNXR111862_c4_r
   MNXM1 + MNXM10 + MNXM6125 → MNXM8 + MNXM6882  (cytosol_4)
   Genes: HLX46_RS03060 or HLX46_RS11570

34039. MNXR111862_c4
   MNXM8 + MNXM6882 → MNXM1 + MNXM10 + MNXM6125  (cytosol_4)
   Genes: HLX46_RS03060 or HLX46_RS11570

34040. MNXR150234_c4_r
   2 MNXM1 + MNXM10 + MNXM726250 → H2O + MNXM8 + MNXM730481  (cytosol_4)
   Genes: HLX46_RS11645

34041. MNXR150234_c4
   H2O + MNXM8 + MNXM730481 → 2 MNXM1 + MNXM10 + MNXM726250  (cytosol_4)
   Genes: HLX46_RS11645

34042. MNXR124968_c4_r
   2 MNXM1 + MNXM10 + MNXM1104585 → MNXM8 + MNXM10007  (cytosol_4)
   Genes: HLX46_RS06105

34043. MNXR124968_c4
   MNXM8 + MNXM10007 → 2 MNXM1 + MNXM10 + MNXM1104585  (cytosol_4)
   Genes: HLX46_RS06105

34044. MNXR112435_c4_r
   MNXM1 + MNXM10 + MNXM2593 → MNXM8 + MNXM738759  (cytosol_4)
   Genes: HLX46_RS08985

34045. MNXR112435_c4
   MNXM8 + MNXM738759 → MNXM1 + MNXM10 + MNXM2593  (cytosol_4)
   Genes: HLX46_RS08985

34046. MNXR109409_c4_r
   MNXM1 + MNXM10 + MNXM5312 → MNXM8 + MNXM729378  (cytosol_4)
   Genes: HLX46_RS03060 or HLX46_RS11570

34047. MNXR109409_c4
   MNXM8 + MNXM729378 → MNXM1 + MNXM10 + MNXM5312  (cytosol_4)
   Genes: HLX46_RS03060 or HLX46_RS11570

34048. MNXR109410_c4_r
   MNXM1 + MNXM10 + MNXM6216 → MNXM8 + MNXM5676  (cytosol_4)
   Genes: HLX46_RS03060 or HLX46_RS11570

34049. MNXR109410_c4
   MNXM8 + MNXM5676 → MNXM1 + MNXM10 + MNXM6216  (cytosol_4)
   Genes: HLX46_RS03060 or HLX46_RS11570

34050. MNXR173232_c4_r
   MNXM1 + MNXM10 + MNXM730690 → MNXM8 + MNXM740330  (cytosol_4)
   Genes: HLX46_RS03370 or HLX46_RS14420

34051. MNXR173232_c4
   MNXM8 + MNXM740330 → MNXM1 + MNXM10 + MNXM730690  (cytosol_4)
   Genes: HLX46_RS03370 or HLX46_RS14420

34052. MNXR173233_c4_r
   MNXM1 + MNXM10 + MNXM735718 → MNXM8 + MNXM740330  (cytosol_4)
   Genes: HLX46_RS03370 or HLX46_RS14420

34053. MNXR173233_c4
   MNXM8 + MNXM740330 → MNXM1 + MNXM10 + MNXM735718  (cytosol_4)
   Genes: HLX46_RS03370 or HLX46_RS14420

34054. MNXR192599_c4_r
   MNXM1 + MNXM10 + MNXM1105058 → MNXM8 + MNXM1105920  (cytosol_4)
   Genes: HLX46_RS11485

34055. MNXR192599_c4
   MNXM8 + MNXM1105920 → MNXM1 + MNXM10 + MNXM1105058  (cytosol_4)
   Genes: HLX46_RS11485

34056. MNXR173530_c4_r
   MNXM1 + MNXM10 + MNXM741255 → MNXM8 + MNXM731220  (cytosol_4)
   Genes: HLX46_RS01130

34057. MNXR173530_c4
   MNXM8 + MNXM731220 → MNXM1 + MNXM10 + MNXM741255  (cytosol_4)
   Genes: HLX46_RS01130

34058. MNXR114634_c4_r
   MNXM1 + MNXM10 + MNXM20 → MNXM8 + MNXM733230  (cytosol_4)
   Genes: HLX46_RS14180

34059. MNXR116529_c4
   MNXM1 + MNXM1104266 + MNXM733230 → MNXM26 + MNXM3159  (cytosol_4)
   Genes: HLX46_RS09190

34060. MNXR134353_c4_r
   MNXM1 + MNXM26 + MNXM729663 → MNXM738068 + MNXM739517  (cytosol_4)
   Genes: HLX46_RS03340

34061. MNXR103120_c4
   MNXM3 + MNXM738068 + MNXM735771 → MNXM1 + MNXM11 + MNXM728294 + MNXM730898  (cytosol_4)
   Genes: HLX46_RS07715

34062. MNXR135443_c4
   MNXM1 + MNXM8 + 2 MNXM169 → MNXM10 + 2 MNXM178  (cytosol_4)
   Genes: HLX46_RS02135

34063. MNXR112566_c4_r
   MNXM1 + MNXM10 + MNXM1854 → MNXM8 + MNXM2726  (cytosol_4)
   Genes: HLX46_RS11570

34064. MNXR112566_c4
   MNXM8 + MNXM2726 → MNXM1 + MNXM10 + MNXM1854  (cytosol_4)
   Genes: HLX46_RS11570

34065. MNXR109330_c4_r
   2 MNXM1 + MNXM10 + MNXM3479 → H2O + MNXM8 + MNXM2644  (cytosol_4)
   Genes: HLX46_RS00205 or HLX46_RS01470 or HLX46_RS01905 or HLX46_RS03685 or HLX46_RS03735 or HLX46_RS03775 or HLX46_RS08810 or HLX46_RS11480 or HLX46_RS12755 or HLX46_RS13215 or HLX46_RS13285

34066. MNXR109330_c4
   H2O + MNXM8 + MNXM2644 → 2 MNXM1 + MNXM10 + MNXM3479  (cytosol_4)
   Genes: HLX46_RS00205 or HLX46_RS01470 or HLX46_RS01905 or HLX46_RS03685 or HLX46_RS03735 or HLX46_RS03775 or HLX46_RS08810 or HLX46_RS11480 or HLX46_RS12755 or HLX46_RS13215 or HLX46_RS13285

34067. MNXR151007_c4_r
   MNXM1 + MNXM10 + MNXM734585 → MNXM8 + MNXM162429  (cytosol_4)
   Genes: HLX46_RS01890 or HLX46_RS03370 or HLX46_RS04715

34068. MNXR151007_c4
   MNXM8 + MNXM162429 → MNXM1 + MNXM10 + MNXM734585  (cytosol_4)
   Genes: HLX46_RS01890 or HLX46_RS03370 or HLX46_RS04715

34069. MNXR120888_c4_r
   MNXM1 + MNXM10 + MNXM29311 → MNXM8 + MNXM730407  (cytosol_4)
   Genes: HLX46_RS01890 or HLX46_RS03370 or HLX46_RS04715

34070. MNXR120888_c4
   MNXM8 + MNXM730407 → MNXM1 + MNXM10 + MNXM29311  (cytosol_4)
   Genes: HLX46_RS01890 or HLX46_RS03370 or HLX46_RS04715

34071. MNXR190509_c4_r
   MNXM1 + MNXM1104266 + MNXM10 → MNXM727276 + MNXM8 + MNXM75  (cytosol_4)
   Genes: HLX46_RS08800 and HLX46_RS03060

34072. MNXR154399_c4
   MNXM3 + MNXM727276 + MNXM1092463 → MNXM11 + MNXM728294 + MNXM1092464  (cytosol_4)

34073. MNXR162560_c4
   H2O + MNXM1092464 → MNXM1 + MNXM727276 + MNXM1092463  (cytosol_4)
   Genes: HLX46_RS09360

34074. MNXR149638_c4
   MNXM1 + MNXM738702 + MNXM735438 + MNXM2787 → H2O + MNXM5 + MNXM4499  (cytosol_4)
   Genes: HLX46_RS12440

34075. MNXR192435_c4
   MNXM5 + MNXM1105855 → MNXM1 + MNXM738702 + MNXM1104491  (cytosol_4)
   Genes: HLX46_RS11960

34076. MNXR191105_c4_r
   MNXM1 + MNXM738702 + MNXM1104491 → MNXM5 + MNXM1105856  (cytosol_4)
   Genes: HLX46_RS11960

34077. MNXR102549_c4
   MNXM1105856 → MNXM1106066  (cytosol_4)
   Genes: HLX46_RS07240

34078. MNXR102549_c4_r
   MNXM1106066 → MNXM1105856  (cytosol_4)
   Genes: HLX46_RS07240

34079. MNXR191976_c4
   MNXM1105856 → MNXM1107898  (cytosol_4)
   Genes: HLX46_RS08495

34080. MNXR173116_c4
   MNXM1103428 + MNXM1107898 → MNXM1 + MNXM1106095 + MNXM1104559  (cytosol_4)
   Genes: HLX46_RS07090

34081. MNXR111042_c4
   MNXM1 + H2O + MNXM728258 → MNXM218 + MNXM728924  (cytosol_4)
   Genes: HLX46_RS11255

34082. MNXR159783_c4
   MNXM735438 + MNXM1107623 + MNXM218 → 6 MNXM1 + MNXM75 + MNXM1105927 + MNXM107  (cytosol_4)
   Genes: HLX46_RS02280

34083. MNXR149945_c4
   MNXM1 + MNXM738702 + MNXM737163 → MNXM5 + MNXM734381  (cytosol_4)
   Genes: HLX46_RS01300 or HLX46_RS04145

34084. MNXR173194_c4
   MNXM5 + MNXM737068 → MNXM1 + MNXM738702 + MNXM146363  (cytosol_4)
   Genes: HLX46_RS03370 or HLX46_RS14420

34085. MNXR173194_c4_r
   MNXM1 + MNXM738702 + MNXM146363 → MNXM5 + MNXM737068  (cytosol_4)
   Genes: HLX46_RS03370 or HLX46_RS14420

34086. MNXR173195_c4
   MNXM5 + MNXM737068 → MNXM1 + MNXM738702 + MNXM5071  (cytosol_4)
   Genes: HLX46_RS03370 or HLX46_RS14420

34087. MNXR151960_c4
   MNXM1 + MNXM738702 + MNXM734746 → MNXM5 + MNXM731577  (cytosol_4)
   Genes: HLX46_RS01300 or HLX46_RS04145

34088. MNXR173234_c4
   MNXM5 + MNXM740330 → MNXM1 + MNXM738702 + MNXM730690  (cytosol_4)
   Genes: HLX46_RS03370 or HLX46_RS14420

34089. MNXR135618_c4
   MNXM1 + MNXM733032 + MNXM728269 → MNXM1102128 + MNXM1136  (cytosol_4)
   Genes: HLX46_RS00630 or HLX46_RS09430

34090. MNXR146335_c4
   MNXM741334 + MNXM1102128 → H2O + MNXM572 + MNXM729079  (cytosol_4)
   Genes: HLX46_RS02050 and HLX46_RS02060

34091. MNXR188974_c4_r
   MNXM40333 + MNXM1102128 → MNXM3 + MNXM1104823  (cytosol_4)
   Genes: HLX46_RS04010 and HLX46_RS08110

34092. MNXR154400_c4
   MNXM3 + MNXM727276 + MNXM1092457 → MNXM11 + MNXM728294 + MNXM1092458  (cytosol_4)

34093. MNXR162561_c4
   H2O + MNXM1092458 → MNXM1 + MNXM727276 + MNXM1092457  (cytosol_4)
   Genes: HLX46_RS09360

34094. MNXR192222_c4
   MNXM1 + MNXM9 + MNXM728364 → MNXM1103285 + MNXM739961  (cytosol_4)
   Genes: HLX46_RS05260

34095. MNXR188119_c4_r
   MNXM40333 + MNXM1103285 → MNXM3 + MNXM1101285  (cytosol_4)
   Genes: HLX46_RS07725

34096. MNXR154401_c4
   MNXM3 + MNXM727276 + MNXM1092455 → MNXM11 + MNXM728294 + MNXM1092456  (cytosol_4)

34097. MNXR162562_c4
   H2O + MNXM1092456 → MNXM1 + MNXM727276 + MNXM1092455  (cytosol_4)
   Genes: HLX46_RS09360

34098. MNXR111417_c4
   MNXM1 + MNXM1104266 + MNXM5523 → MNXM26 + MNXM738113  (cytosol_4)
   Genes: HLX46_RS01185 and HLX46_RS01190

34099. MNXR108502_c4_r
   MNXM26 + MNXM725881 → MNXM1 + MNXM1104266 + MNXM733969  (cytosol_4)
   Genes: HLX46_RS09190

34100. MNXR152741_c4
   MNXM1104266 + MNXM738259 → MNXM1106093 + MNXM96075  (cytosol_4)
   Genes: HLX46_RS06860 or HLX46_RS12365

34101. MNXR153113_c4
   MNXM3 + MNXM60 + MNXM96075 → MNXM1 + MNXM9 + MNXM40333 + MNXM738259  (cytosol_4)
   Genes: HLX46_RS06860 or HLX46_RS09200 or HLX46_RS12365

34102. MNXR150090_c4
   MNXM1 + 2 H2O + MNXM2709 → MNXM729302 + MNXM737266  (cytosol_4)
   Genes: HLX46_RS12930

34103. MNXR173257_c4_r
   MNXM729302 + MNXM331 → MNXM1 + 2 H2O + MNXM6272  (cytosol_4)
   Genes: HLX46_RS12930

34104. MNXR111695_c4
   MNXM1 + MNXM6796 → MNXM6880  (cytosol_4)
   Genes: HLX46_RS12575

34105. MNXR111695_c4_r
   MNXM6880 → MNXM1 + MNXM6796  (cytosol_4)
   Genes: HLX46_RS12575

34106. MNXR111698_c4
   MNXM1 + MNXM5463 → MNXM5339  (cytosol_4)
   Genes: HLX46_RS12575

34107. MNXR97489_c4
   MNXM1 + MNXM738702 + MNXM936 → MNXM5 + MNXM114283  (cytosol_4)
   Genes: HLX46_RS01890 or HLX46_RS03370 or HLX46_RS04715 or HLX46_RS14420

34108. MNXR97489_c4_r
   MNXM5 + MNXM114283 → MNXM1 + MNXM738702 + MNXM936  (cytosol_4)
   Genes: HLX46_RS01890 or HLX46_RS03370 or HLX46_RS04715 or HLX46_RS14420

34109. MNXR135778_c4
   MNXM1 + MNXM738702 + MNXM5959 → MNXM5 + MNXM5679  (cytosol_4)
   Genes: HLX46_RS01045 or HLX46_RS01920

34110. MNXR135778_c4_r
   MNXM5 + MNXM5679 → MNXM1 + MNXM738702 + MNXM5959  (cytosol_4)
   Genes: HLX46_RS01045 or HLX46_RS01920

34111. MNXR135780_c4
   MNXM1 + MNXM738702 + MNXM5960 → MNXM5 + MNXM1469  (cytosol_4)
   Genes: HLX46_RS01045 or HLX46_RS01920

34112. MNXR135826_c4
   2 MNXM1 + MNXM66 + MNXM1469 → MNXM740696 + MNXM91053  (cytosol_4)
   Genes: HLX46_RS08220

34113. MNXR152861_c4
   H2O + MNXM740696 → MNXM1 + MNXM373 + MNXM2214  (cytosol_4)
   Genes: HLX46_RS06565 or HLX46_RS10065 or HLX46_RS13810

34114. MNXR135782_c4
   MNXM1 + MNXM738702 + MNXM728711 → MNXM5 + MNXM728537  (cytosol_4)
   Genes: HLX46_RS01045 or HLX46_RS01920

34115. MNXR173235_c4
   MNXM5 + MNXM740330 → MNXM1 + MNXM738702 + MNXM735718  (cytosol_4)
   Genes: HLX46_RS03370 or HLX46_RS14420

34116. MNXR135784_c4
   MNXM1 + MNXM738702 + MNXM5961 → MNXM5 + MNXM162372  (cytosol_4)
   Genes: HLX46_RS01045 or HLX46_RS01920

34117. MNXR135784_c4_r
   MNXM5 + MNXM162372 → MNXM1 + MNXM738702 + MNXM5961  (cytosol_4)
   Genes: HLX46_RS01045 or HLX46_RS01920

34118. MNXR135788_c4
   MNXM1 + MNXM738702 + MNXM5958 → MNXM5 + MNXM728703  (cytosol_4)
   Genes: HLX46_RS01045 or HLX46_RS01920

34119. MNXR191205_c4
   MNXM5 + MNXM162 → MNXM1 + MNXM738702 + MNXM1093495  (cytosol_4)
   Genes: HLX46_RS07380

34120. MNXR191204_c4_r
   MNXM1 + MNXM738702 + MNXM1093495 → MNXM5 + MNXM89661  (cytosol_4)
   Genes: HLX46_RS07380

34121. MNXR173259_c4
   MNXM5 + MNXM3963 → MNXM1 + MNXM738702 + MNXM1093495  (cytosol_4)
   Genes: HLX46_RS07380

34122. MNXR191205_c4_r
   MNXM1 + MNXM738702 + MNXM1093495 → MNXM5 + MNXM162  (cytosol_4)
   Genes: HLX46_RS07380

34123. MNXR191428_c4
   MNXM162 → H2O + MNXM1092518  (cytosol_4)
   Genes: HLX46_RS12930

34124. MNXR154367_c4_r
   H2O + MNXM1092518 → MNXM1107753  (cytosol_4)
   Genes: HLX46_RS01460

34125. MNXR191572_c4
   MNXM1107753 → MNXM162  (cytosol_4)
   Genes: HLX46_RS12930

34126. MNXR115984_c4
   MNXM8 + MNXM162 → MNXM13 + MNXM10 + MNXM20  (cytosol_4)
   Genes: HLX46_RS11175 or HLX46_RS13135

34127. MNXR190730_c4
   MNXM20 + MNXM728337 → MNXM741173 + MNXM1103447  (cytosol_4)
   Genes: HLX46_RS00565

34128. MNXR189610_c4
   MNXM1103447 + MNXM741664 → MNXM728337 + MNXM730221  (cytosol_4)
   Genes: HLX46_RS09960

34129. MNXR145295_c4
   MNXM3 + MNXM728337 + MNXM90879 → MNXM1 + MNXM11 + MNXM728294 + MNXM741226  (cytosol_4)
   Genes: HLX46_RS03425 or HLX46_RS09730

34130. MNXR101893_c4
   MNXM1 + MNXM738702 + MNXM2178 → MNXM5 + MNXM558  (cytosol_4)
   Genes: HLX46_RS13310

34131. MNXR99639_c4
   MNXM737340 + MNXM558 → MNXM25 + MNXM2178  (cytosol_4)
   Genes: HLX46_RS01115

34132. MNXR188690_c4
   MNXM25 + MNXM1106156 → MNXM1104774 + MNXM1094052  (cytosol_4)
   Genes: HLX46_RS05715

34133. MNXR188690_c4_r
   MNXM1104774 + MNXM1094052 → MNXM25 + MNXM1106156  (cytosol_4)
   Genes: HLX46_RS05715

34134. MNXR146395_c4
   MNXM1106156 + MNXM1104082 → MNXM727276 + MNXM1104105  (cytosol_4)
   Genes: HLX46_RS01235

34135. MNXR146395_c4_r
   MNXM727276 + MNXM1104105 → MNXM1106156 + MNXM1104082  (cytosol_4)
   Genes: HLX46_RS01235

34136. MNXR189183_c4
   MNXM1106156 + MNXM1104495 → MNXM727276 + MNXM726584  (cytosol_4)
   Genes: HLX46_RS01235

34137. MNXR189183_c4_r
   MNXM727276 + MNXM726584 → MNXM1106156 + MNXM1104495  (cytosol_4)
   Genes: HLX46_RS01235

34138. MNXR188833_c4
   MNXM1106156 + MNXM1103837 → MNXM727276 + MNXM1104147  (cytosol_4)
   Genes: HLX46_RS01235

34139. MNXR134477_c4
   MNXM727276 + MNXM1104147 → MNXM1106156 + MNXM726654  (cytosol_4)
   Genes: HLX46_RS01235 or HLX46_RS01175 or HLX46_RS11440

34140. MNXR106756_c4_r
   MNXM1106156 + MNXM46 → MNXM23 + MNXM1107904  (cytosol_4)
   Genes: HLX46_RS09200

34141. MNXR101657_c4_r
   MNXM1107904 → MNXM738783  (cytosol_4)

34142. MNXR188435_c4
   MNXM738783 → MNXM1104774  (cytosol_4)

34143. MNXR152934_c4
   MNXM1104774 + MNXM1277 → MNXM727276 + MNXM735017  (cytosol_4)
   Genes: HLX46_RS10925

34144. MNXR154402_c4
   MNXM3 + MNXM727276 + MNXM1092461 → MNXM11 + MNXM728294 + MNXM1092462  (cytosol_4)

34145. MNXR162563_c4
   H2O + MNXM1092462 → MNXM1 + MNXM727276 + MNXM1092461  (cytosol_4)
   Genes: HLX46_RS09360

34146. MNXR189861_c4
   MNXM1 + MNXM1339 + MNXM90476 → MNXM9 + MNXM1104771  (cytosol_4)
   Genes: HLX46_RS00730

34147. MNXR189861_c4_r
   MNXM9 + MNXM1104771 → MNXM1 + MNXM1339 + MNXM90476  (cytosol_4)
   Genes: HLX46_RS00730

34148. MNXR152841_c4
   MNXM1 + MNXM735438 + MNXM1104352 → MNXM732620 + MNXM1104783  (cytosol_4)

34149. MNXR190956_c4_r
   H2O + MNXM1104783 → MNXM1103315  (cytosol_4)
   Genes: HLX46_RS01230 or HLX46_RS01240 or HLX46_RS11430

34150. MNXR190956_c4
   MNXM1103315 → H2O + MNXM1104783  (cytosol_4)
   Genes: HLX46_RS01230 or HLX46_RS01240 or HLX46_RS11430

34151. MNXR188212_c4
   MNXM8 + MNXM1103315 → MNXM1 + MNXM10 + MNXM1104572  (cytosol_4)
   Genes: HLX46_RS11430

34152. MNXR190507_c4
   MNXM727276 + MNXM1104572 → MNXM1 + MNXM1104266 + MNXM1106160  (cytosol_4)
   Genes: HLX46_RS01235 or HLX46_RS01175 or HLX46_RS11440

34153. MNXR111474_c4
   MNXM1104266 + MNXM738499 → MNXM727276 + MNXM731117  (cytosol_4)
   Genes: HLX46_RS01235 or HLX46_RS01175 or HLX46_RS11440

34154. MNXR154403_c4
   MNXM3 + MNXM727276 + MNXM1092459 → MNXM11 + MNXM728294 + MNXM1092460  (cytosol_4)

34155. MNXR162564_c4
   H2O + MNXM1092460 → MNXM1 + MNXM727276 + MNXM1092459  (cytosol_4)
   Genes: HLX46_RS09360

34156. MNXR145814_c4
   MNXM1 + 2 H2O + MNXM5613 → MNXM729302 + MNXM1105732  (cytosol_4)
   Genes: HLX46_RS12930

34157. MNXR154652_c4_r
   MNXM1105732 + MNXM142 → H2O + MNXM1092536  (cytosol_4)
   Genes: HLX46_RS12725

34158. MNXR154652_c4
   H2O + MNXM1092536 → MNXM1105732 + MNXM142  (cytosol_4)
   Genes: HLX46_RS12725

34159. MNXR154654_c4_r
   MNXM1105732 + MNXM29 → H2O + MNXM1092540  (cytosol_4)
   Genes: HLX46_RS12725

34160. MNXR154654_c4
   H2O + MNXM1092540 → MNXM1105732 + MNXM29  (cytosol_4)
   Genes: HLX46_RS12725

34161. MNXR137143_c4_r
   MNXM741173 + MNXM1105732 → H2O + MNXM8263  (cytosol_4)
   Genes: HLX46_RS12725

34162. MNXR137143_c4
   H2O + MNXM8263 → MNXM741173 + MNXM1105732  (cytosol_4)
   Genes: HLX46_RS12725

34163. MNXR154656_c4_r
   MNXM1105732 + MNXM1107769 → H2O + MNXM1092538  (cytosol_4)
   Genes: HLX46_RS12725

34164. MNXR154656_c4
   H2O + MNXM1092538 → MNXM1105732 + MNXM1107769  (cytosol_4)
   Genes: HLX46_RS12725

34165. MNXR96341_c4_r
   2 MNXM1 + MNXM1105732 + MNXM304 → MNXM738068 + MNXM1020  (cytosol_4)
   Genes: HLX46_RS12390

34166. MNXR138148_c4
   MNXM1020 + 2 MNXM1107418 → MNXM124865 + MNXM304  (cytosol_4)
   Genes: HLX46_RS12390

34167. MNXR152924_c4
   MNXM124865 + MNXM739517 → MNXM26 + MNXM123  (cytosol_4)
   Genes: HLX46_RS11115

34168. MNXR145603_c4
   MNXM123 + MNXM733156 → MNXM738804 + MNXM1103841  (cytosol_4)
   Genes: HLX46_RS07475

34169. MNXR136766_c4
   MNXM1102072 + MNXM1103841 → MNXM1 + MNXM1102167 + MNXM733156  (cytosol_4)
   Genes: HLX46_RS07475

34170. MNXR112805_c4
   MNXM1 + H2O + MNXM1099 → MNXM729302 + MNXM1178  (cytosol_4)
   Genes: HLX46_RS11630

34171. MNXR173339_c4_r
   MNXM729302 + MNXM1105731 → MNXM1 + 2 H2O + MNXM5613  (cytosol_4)
   Genes: HLX46_RS12930

34172. MNXR145766_c4
   MNXM1 + MNXM738702 + MNXM727389 → MNXM5 + MNXM7517  (cytosol_4)
   Genes: HLX46_RS13310

34173. MNXR116013_c4
   MNXM5 + MNXM1255 → MNXM1 + MNXM738702 + MNXM732880  (cytosol_4)
   Genes: HLX46_RS03370 or HLX46_RS14420

34174. MNXR189353_c4
   MNXM1 + H2O + MNXM1104781 → MNXM1105905  (cytosol_4)
   Genes: HLX46_RS11430

34175. MNXR148109_c4
   H2O + MNXM1105905 → 2 MNXM1 + MNXM727276 + MNXM1105919  (cytosol_4)
   Genes: HLX46_RS02195 or HLX46_RS11435

34176. MNXR111125_c4
   MNXM1 + MNXM738702 + MNXM728840 → MNXM5 + MNXM5534  (cytosol_4)
   Genes: HLX46_RS01300 or HLX46_RS04145

34177. MNXR103108_c4
   MNXM5 + MNXM90191 → MNXM1 + MNXM738702 + MNXM909  (cytosol_4)
   Genes: HLX46_RS03370 or HLX46_RS14420

34178. MNXR97222_c4
   MNXM1 + MNXM738702 + MNXM941 → MNXM5 + MNXM730454  (cytosol_4)
   Genes: HLX46_RS01300 or HLX46_RS04145

34179. MNXR101007_c4
   MNXM5 + MNXM909 → MNXM1 + MNXM738702 + MNXM310  (cytosol_4)
   Genes: HLX46_RS03370 or HLX46_RS04715 or HLX46_RS14420

34180. MNXR146406_c4
   MNXM1 + MNXM20 + MNXM799 → MNXM13 + MNXM730932  (cytosol_4)
   Genes: HLX46_RS08560

34181. MNXR150169_c4
   MNXM730932 → MNXM23 + MNXM727528  (cytosol_4)

34182. MNXR148517_c4
   MNXM727528 → H2O + MNXM1212  (cytosol_4)
   Genes: HLX46_RS08600

34183. MNXR146487_c4
   MNXM3 + MNXM727276 + MNXM1212 → MNXM11 + MNXM728294 + MNXM726805  (cytosol_4)
   Genes: HLX46_RS07575 and HLX46_RS08600

34184. MNXR145795_c4
   MNXM726805 → MNXM727276 + MNXM552  (cytosol_4)
   Genes: HLX46_RS01230 or HLX46_RS08605

34185. MNXR97408_c4
   MNXM552 + MNXM811 → MNXM11 + MNXM13 + MNXM558  (cytosol_4)
   Genes: HLX46_RS07555

34186. MNXR137493_c4
   MNXM552 + MNXM726465 → MNXM11 + MNXM13 + MNXM8527  (cytosol_4)
   Genes: HLX46_RS07555

34187. MNXR154404_c4
   MNXM3 + MNXM727276 + MNXM1092433 → MNXM11 + MNXM728294 + MNXM1092434  (cytosol_4)

34188. MNXR162565_c4
   H2O + MNXM1092434 → MNXM1 + MNXM727276 + MNXM1092433  (cytosol_4)
   Genes: HLX46_RS09360

34189. MNXR152890_c4
   2 MNXM1 + H2O + MNXM7058 → MNXM729302 + MNXM13 + MNXM726453  (cytosol_4)
   Genes: HLX46_RS09220

34190. MNXR152979_c4_r
   MNXM729302 + MNXM737266 → MNXM1 + H2O + MNXM2073  (cytosol_4)
   Genes: HLX46_RS00195

34191. MNXR188902_c4
   2 MNXM1 + 2 MNXM738702 + MNXM617 → 2 MNXM5 + MNXM1103936  (cytosol_4)
   Genes: HLX46_RS02095 or HLX46_RS04660 and HLX46_RS05260

34192. MNXR191201_c4_r
   MNXM1 + MNXM1103936 + MNXM257 + MNXM1105928 → MNXM234 + MNXM1107623 + MNXM1102150  (cytosol_4)
   Genes: HLX46_RS04655

34193. MNXR188117_c4_r
   H2O + MNXM29 + MNXM1102150 → MNXM1103936 + MNXM737787  (cytosol_4)
   Genes: HLX46_RS04420

34194. MNXR146410_c4
   MNXM737787 → MNXM729302 + MNXM23  (cytosol_4)
   Genes: HLX46_RS06650

34195. MNXR113383_c4_r
   MNXM729302 + MNXM1104899 → MNXM1 + H2O + MNXM4998  (cytosol_4)
   Genes: HLX46_RS07165 or HLX46_RS07170 and HLX46_RS07190

34196. MNXR145735_c4
   MNXM1 + MNXM726947 → MNXM726705  (cytosol_4)
   Genes: HLX46_RS12575

34197. MNXR145735_c4_r
   MNXM726705 → MNXM1 + MNXM726947  (cytosol_4)
   Genes: HLX46_RS12575

34198. MNXR137950_c4
   MNXM1 + MNXM404 → MNXM13 + MNXM1711  (cytosol_4)
   Genes: HLX46_RS11530

34199. MNXR125514_c4
   MNXM1 + H2O + MNXM1104649 → MNXM10007  (cytosol_4)
   Genes: HLX46_RS11430

34200. MNXR125514_c4_r
   MNXM10007 → MNXM1 + H2O + MNXM1104649  (cytosol_4)
   Genes: HLX46_RS11430

34201. MNXR112360_c4
   3 MNXM1 + MNXM2588 → MNXM5657  (cytosol_4)
   Genes: HLX46_RS09190

34202. MNXR112360_c4_r
   MNXM5657 → 3 MNXM1 + MNXM2588  (cytosol_4)
   Genes: HLX46_RS09190

34203. MNXR189763_c4
   MNXM1 + MNXM738702 + MNXM735438 + MNXM726122 → H2O + MNXM5 + MNXM1103693  (cytosol_4)
   Genes: HLX46_RS05705

34204. MNXR112236_c4
   2 MNXM1 + 2 MNXM738702 + 2 MNXM735438 + MNXM1103693 → 3 H2O + 2 MNXM5 + MNXM725963  (cytosol_4)
   Genes: HLX46_RS05705

34205. MNXR173599_c4
   MNXM5 + MNXM34979 → MNXM1 + MNXM738702 + MNXM936  (cytosol_4)
   Genes: HLX46_RS01890 or HLX46_RS03370 or HLX46_RS04715 or HLX46_RS14420

34206. MNXR112069_c4
   MNXM1 + MNXM83 + MNXM100 → MNXM11 + MNXM868  (cytosol_4)
   Genes: HLX46_RS04435

34207. MNXR112681_c4
   7 MNXM83 + MNXM868 → 9 MNXM1 + 7 MNXM11 + MNXM731627  (cytosol_4)
   Genes: HLX46_RS06015

34208. MNXR150454_c4
   4 MNXM1 + MNXM3 + MNXM60 + MNXM1104300 → MNXM9 + MNXM40333 + MNXM1104259  (cytosol_4)
   Genes: HLX46_RS01865 or HLX46_RS01870 or HLX46_RS11950

34209. MNXR96085_c4_r
   MNXM40333 + MNXM1177 → MNXM3 + MNXM1108206  (cytosol_4)
   Genes: HLX46_RS06375

34210. MNXR96085_c4
   MNXM3 + MNXM1108206 → MNXM40333 + MNXM1177  (cytosol_4)
   Genes: HLX46_RS06375

34211. MNXR96039_c4
   MNXM1 + MNXM738702 + MNXM1177 → MNXM5 + MNXM9 + MNXM361  (cytosol_4)
   Genes: HLX46_RS13635

34212. MNXR108523_c4
   MNXM5 + MNXM727373 → MNXM1 + MNXM738702 + MNXM727363  (cytosol_4)
   Genes: HLX46_RS03025 and HLX46_RS03965 and HLX46_RS02230 and HLX46_RS05875 and HLX46_RS00680 and HLX46_RS03260 and HLX46_RS01345

34213. MNXR112235_c4
   2 MNXM1 + 2 MNXM738702 + 2 MNXM735438 + MNXM1103706 → 3 H2O + 2 MNXM5 + MNXM39206  (cytosol_4)
   Genes: HLX46_RS05705

34214. MNXR145718_c4
   MNXM5 + MNXM1104393 → MNXM1 + MNXM738702 + MNXM1102150  (cytosol_4)
   Genes: HLX46_RS07480

34215. MNXR145718_c4_r
   MNXM1 + MNXM738702 + MNXM1102150 → MNXM5 + MNXM1104393  (cytosol_4)
   Genes: HLX46_RS07480

34216. MNXR106659_c4
   MNXM5 + MNXM696 → MNXM738702 + MNXM13 + MNXM76  (cytosol_4)
   Genes: HLX46_RS09075 and HLX46_RS14240

34217. MNXR101451_c4
   MNXM738702 + MNXM1168 → H2O + MNXM5 + MNXM606  (cytosol_4)

34218. MNXR107738_c4
   MNXM5 + MNXM4041 → MNXM1 + MNXM738702 + MNXM1562  (cytosol_4)
   Genes: HLX46_RS06475 and HLX46_RS09030

34219. MNXR107738_c4_r
   MNXM1 + MNXM738702 + MNXM1562 → MNXM5 + MNXM4041  (cytosol_4)
   Genes: HLX46_RS06475 and HLX46_RS09030

34220. MNXR95711_c4_r
   MNXM5 + MNXM89612 → MNXM1 + MNXM738702 + MNXM435  (cytosol_4)
   Genes: HLX46_RS08335

34221. MNXR173151_c4
   MNXM1 + MNXM738702 + MNXM112 → MNXM5 + MNXM1233  (cytosol_4)
   Genes: HLX46_RS03370 or HLX46_RS14420

34222. MNXR173151_c4_r
   MNXM5 + MNXM1233 → MNXM1 + MNXM738702 + MNXM112  (cytosol_4)
   Genes: HLX46_RS03370 or HLX46_RS14420

34223. MNXR191940_c4
   MNXM1 + MNXM738702 + MNXM1108175 → MNXM5 + MNXM1233  (cytosol_4)
   Genes: HLX46_RS03370 or HLX46_RS14420

34224. MNXR191940_c4_r
   MNXM5 + MNXM1233 → MNXM1 + MNXM738702 + MNXM1108175  (cytosol_4)
   Genes: HLX46_RS03370 or HLX46_RS14420

34225. MNXR173257_c4
   MNXM1 + 2 H2O + MNXM6272 → MNXM729302 + MNXM331  (cytosol_4)
   Genes: HLX46_RS12930

34226. MNXR146663_c4
   MNXM3 + MNXM331 + MNXM732162 → MNXM1 + MNXM9 + MNXM40333 + MNXM741612  (cytosol_4)
   Genes: HLX46_RS03175

34227. MNXR173339_c4
   MNXM1 + 2 H2O + MNXM5613 → MNXM729302 + MNXM1105731  (cytosol_4)
   Genes: HLX46_RS12930

34228. MNXR190644_c4
   MNXM3 + 2 MNXM1105731 → MNXM1 + MNXM9 + MNXM40333 + MNXM1104679  (cytosol_4)
   Genes: HLX46_RS11360

34229. MNXR190640_c4
   H2O + MNXM1104679 → 2 MNXM1105731  (cytosol_4)
   Genes: HLX46_RS07320

34230. MNXR152193_c4
   MNXM1105731 + MNXM737825 → H2O + MNXM88338  (cytosol_4)
   Genes: HLX46_RS01370 or HLX46_RS03195

34231. MNXR152195_c4
   MNXM1105731 + MNXM730139 → H2O + MNXM87121  (cytosol_4)
   Genes: HLX46_RS01370 or HLX46_RS03195

34232. MNXR95693_c4_r
   MNXM1105731 → MNXM1105732  (cytosol_4)
   Genes: HLX46_RS03140 or HLX46_RS03635

34233. MNXR134413_c4_r
   MNXM1105732 + MNXM12354 → H2O + MNXM163857  (cytosol_4)
   Genes: HLX46_RS02940

34234. MNXR134413_c4
   H2O + MNXM163857 → MNXM1105732 + MNXM12354  (cytosol_4)
   Genes: HLX46_RS02940

34235. MNXR137144_c4_r
   MNXM1105732 + MNXM142 → H2O + MNXM8264  (cytosol_4)
   Genes: HLX46_RS03940 or HLX46_RS12725 or HLX46_RS03355 and HLX46_RS02960 or HLX46_RS00560

34236. MNXR137144_c4
   H2O + MNXM8264 → MNXM1105732 + MNXM142  (cytosol_4)
   Genes: HLX46_RS03940 or HLX46_RS12725 or HLX46_RS03355 and HLX46_RS02960 or HLX46_RS00560

34237. MNXR104714_c4
   MNXM142 → MNXM729302 + MNXM159  (cytosol_4)
   Genes: HLX46_RS06650 or HLX46_RS09275

34238. MNXR146548_c4
   MNXM3 + MNXM142 + MNXM90883 → 2 MNXM1 + MNXM11 + MNXM728294 + MNXM741236  (cytosol_4)
   Genes: HLX46_RS09400

34239. MNXR173359_c4
   MNXM1 + MNXM1104266 + MNXM733231 → MNXM26 + MNXM3159  (cytosol_4)
   Genes: HLX46_RS09190

34240. MNXR108580_c4_r
   MNXM26 + MNXM3159 → MNXM1 + MNXM1104266 + MNXM1101251  (cytosol_4)
   Genes: HLX46_RS09190

34241. MNXR111478_c4
   MNXM1104266 + MNXM738494 → MNXM727276 + MNXM731112  (cytosol_4)
   Genes: HLX46_RS01235 or HLX46_RS01175 or HLX46_RS11440

34242. MNXR154405_c4
   MNXM3 + MNXM727276 + MNXM1092435 → MNXM11 + MNXM728294 + MNXM1092436  (cytosol_4)

34243. MNXR162566_c4
   H2O + MNXM1092436 → MNXM1 + MNXM727276 + MNXM1092435  (cytosol_4)
   Genes: HLX46_RS09360

34244. MNXR109033_c4
   2 MNXM1 + H2O + MNXM1015 → MNXM729302 + MNXM13 + MNXM162802  (cytosol_4)
   Genes: HLX46_RS09220

34245. MNXR173403_c4
   2 MNXM1 + H2O + MNXM1015 → MNXM729302 + MNXM13 + MNXM732376  (cytosol_4)
   Genes: HLX46_RS09220

34246. MNXR151409_c4
   MNXM20 + MNXM732376 → MNXM741173 + MNXM305  (cytosol_4)
   Genes: HLX46_RS09210

34247. MNXR101668_c4
   H2O + MNXM727276 + MNXM8 + MNXM305 → MNXM1 + MNXM10 + MNXM60 + MNXM1106156  (cytosol_4)
   Genes: HLX46_RS00205 or HLX46_RS01905 or HLX46_RS03685 or HLX46_RS03775 or HLX46_RS11480 or HLX46_RS12755 or HLX46_RS13285

34248. MNXR123164_c4
   MNXM1 + MNXM738783 → MNXM13 + MNXM1106156  (cytosol_4)
   Genes: HLX46_RS01005 or HLX46_RS01010 and HLX46_RS01865 or HLX46_RS01870 or HLX46_RS11950

34249. MNXR112652_c4
   MNXM1 + MNXM5499 → MNXM6775  (cytosol_4)
   Genes: HLX46_RS12575

34250. MNXR150513_c4
   MNXM6775 → MNXM1 + MNXM735978 + MNXM741552  (cytosol_4)
   Genes: HLX46_RS12575

34251. MNXR112666_c4
   MNXM1 + MNXM4989 → MNXM3181  (cytosol_4)
   Genes: HLX46_RS12575

34252. MNXR112666_c4_r
   MNXM3181 → MNXM1 + MNXM4989  (cytosol_4)
   Genes: HLX46_RS12575

34253. MNXR112800_c4
   2 MNXM1 + 2 MNXM738702 + MNXM19347 → 2 H2O + 2 MNXM5 + MNXM1093360  (cytosol_4)
   Genes: HLX46_RS02950

34254. MNXR153007_c4_r
   MNXM5 + MNXM732880 → MNXM1 + MNXM738702 + MNXM734859  (cytosol_4)
   Genes: HLX46_RS03370 or HLX46_RS04715

34255. MNXR177766_c4
   2 MNXM1 + 2 MNXM169 + MNXM1168 → H2O + MNXM606 + 2 MNXM178  (cytosol_4)
   Genes: HLX46_RS03950

34256. MNXR192291_c4
   H2O + MNXM606 + MNXM1105930 → 2 MNXM1 + MNXM1168 + MNXM1107626  (cytosol_4)
   Genes: HLX46_RS03950